# Benzoate degradation - Burkholderia pseudomallei BPC006
KEGG pathway bpq00362
Organism: Burkholderia pseudomallei BPC006 (Prokaryotes > Bacteria > Betaproteobacteria > Burkholderia)
Projected from a reference pathway through KEGG orthologs, so not all of it need apply to this organism.
Only part of this genome's gene assignments is listed here.
Class: Metabolism > Xenobiotics biodegradation and metabolism

[Catechol ortho-cleavage, catechol => 3-oxoadipate (module M00568, complete in this genome)]
1) Catechol => cis,cis-Muconate. Catechol + Oxygen <=> cis,cis-Muconate (R00817, EC 1.13.11.1). Catalysed by catechol 1,2-dioxygenase: BPC006_II2529.
2) cis,cis-Muconate <=> (S)-5-Oxo-2,5-dihydrofuran-2-acetate. Reaction R06989.
3) (S)-5-Oxo-2,5-dihydrofuran-2-acetate <=> 2-Oxo-2,3-dihydrofuran-5-acetate (R06990, EC 5.3.3.4). Catalysed by muconolactone D-isomerase: BPC006_II2530.
4) 2-Oxo-2,3-dihydrofuran-5-acetate => 3-Oxoadipate. 2-Oxo-2,3-dihydrofuran-5-acetate + H2O <=> 3-Oxoadipate (R02991, EC 3.1.1.24). Catalysed by 3-oxoadipate enol-lactonase: BPC006_II0059.

[Further reactions]
* Cyclohexane-1-carboxylate => trans-4-Hydroxycyclohexanecarboxylate. Cyclohexane-1-carboxylate + 2 Reduced ferredoxin + Oxygen + 2 H+ <=> trans-4-Hydroxycyclohexanecarboxylate + 2 Oxidized ferredoxin + H2O (R13327, EC 1.14.15.40). Catalysed by 3-phenylpropionate/trans-cinnamate dioxygenase ferredoxin reductase component: BPC006_II1260.
* 4-Hydroxy-2-oxopentanoate => Acetaldehyde + Pyruvate. Acetaldehyde + Pyruvate <=> 4-Hydroxy-2-oxopentanoate (R00750, EC 4.1.3.39). Catalysed by 4-hydroxy 2-oxovalerate aldolase: BPC006_II2418.
* 3-Oxoadipyl-CoA => Succinyl-CoA + Acetyl-CoA. Succinyl-CoA + Acetyl-CoA <=> CoA + 3-Oxoadipyl-CoA (R00829, EC 2.3.1.16, 2.3.1.174). Catalysed by acetyl-CoA acyltransferase: BPC006_I0684; 3-oxoadipyl-CoA thiolase: BPC006_II0366.
* 3,4-Dihydroxybenzoate => 3-Carboxy-cis,cis-muconate. 3,4-Dihydroxybenzoate + Oxygen <=> 3-Carboxy-cis,cis-muconate (R01631, EC 1.13.11.3). Catalysed by protocatechuate 3,4-dioxygenase, alpha subunit: BPC006_II1746; protocatechuate 3,4-dioxygenase, beta subunit: BPC006_II1745.
* 2-Carboxy-2,5-dihydro-5-oxofuran-2-acetate <=> 2-Oxo-2,3-dihydrofuran-5-acetate. 2-Carboxy-2,5-dihydro-5-oxofuran-2-acetate <=> 2-Oxo-2,3-dihydrofuran-5-acetate + CO2 (R03470, EC 4.1.1.44). Catalysed by 4-carboxymuconolactone decarboxylase: BPC006_I2300, BPC006_II0060, BPC006_II1304, BPC006_II3099.
* 3-Hydroxypimeloyl-CoA => 3-Oxopimeloyl-CoA. 3-Hydroxypimeloyl-CoA + NAD+ <=> 3-Oxopimeloyl-CoA + NADH + H+ (R05305, EC 1.1.1.35). Catalysed by 3-hydroxyacyl-CoA dehydrogenase / enoyl-CoA hydratase / 3-hydroxybutyryl-CoA epimerase: BPC006_I0072; 3-hydroxyacyl-CoA dehydrogenase: BPC006_I0456, BPC006_I0683, BPC006_I2376.
* 3-Oxopimeloyl-CoA => Glutaryl-CoA. 3-Oxopimeloyl-CoA + CoA <=> Glutaryl-CoA + Acetyl-CoA (R05586, EC 2.3.1.16). Catalysed by acetyl-CoA acyltransferase: BPC006_I0684.
* Glutaryl-CoA => Crotonoyl-CoA. Glutaryl-CoA + Electron-transferring flavoprotein <=> Crotonoyl-CoA + Reduced electron-transferring flavoprotein + CO2 (R02488, EC 1.3.8.6). Catalysed by glutaryl-CoA dehydrogenase: BPC006_I3266.
* Crotonoyl-CoA => (S)-3-Hydroxybutanoyl-CoA. (S)-3-Hydroxybutanoyl-CoA <=> Crotonoyl-CoA + H2O (R03026, EC 4.2.1.17). Catalysed by enoyl-CoA hydratase: BPC006_I3625; 3-hydroxyacyl-CoA dehydrogenase / enoyl-CoA hydratase / 3-hydroxybutyryl-CoA epimerase: BPC006_I0072.
* Acetoacetyl-CoA => Acetyl-CoA. 2 Acetyl-CoA <=> CoA + Acetoacetyl-CoA (R00238, EC 2.3.1.16, 2.3.1.9). Catalysed by acetyl-CoA C-acetyltransferase: BPC006_I0071, BPC006_I0403, BPC006_I2241, BPC006_I2247, BPC006_I2374; acetyl-CoA acyltransferase: BPC006_I0684.

[Modules complete in this genome]
* Catechol ortho-cleavage, catechol => 3-oxoadipate (M00568)
